Pathway: Metabolic pathways - Nitrosomonas europaea (part 5 of 6)
KEGG pathway neu01100
Organism: Nitrosomonas europaea (Prokaryotes > Bacteria > Betaproteobacteria > Nitrosomonas)
The steps and any description are KEGG's general ones. This genome's genes are matched to them by orthology.

Further reactions
* D-glycero-beta-D-manno-Heptose 1,7-bisphosphate <=> D-glycero-beta-D-manno-Heptose 1-phosphate. D-glycero-beta-D-manno-Heptose 1,7-bisphosphate + H2O <=> D-glycero-beta-D-manno-Heptose 1-phosphate + Orthophosphate (R05647, EC 3.1.3.82). Catalysed by D-glycero-D-manno-heptose 1,7-bisphosphate phosphatase: NE1185.
* Palmitoyl-CoA <=> 3-Dehydrosphinganine. Palmitoyl-CoA + L-Serine <=> 3-Dehydrosphinganine + CoA + CO2 (R01281, EC 2.3.1.50). Catalysed by serine palmitoyltransferase: NE1655.
* L-Serine <=> Pyruvate. L-Serine <=> Pyruvate + Ammonia (R00220, EC 4.3.1.17, 4.3.1.19). Catalysed by L-serine dehydratase: NE0380; threonine dehydratase: ilvA.
* 8-Amino-7-(carboxyamino)nonanoate <=> Dethiobiotin. 8-Amino-7-(carboxyamino)nonanoate + ATP <=> Dethiobiotin + ADP + Orthophosphate (R12934, EC 6.3.3.3). Catalysed by dethiobiotin synthetase: bioD.
* CDP-4-dehydro-6-deoxy-D-glucose <=> CDP-4-dehydro-3,6-dideoxy-D-glucose. CDP-4-dehydro-3,6-dideoxy-D-glucose + NAD+ + H2O <=> CDP-4-dehydro-6-deoxy-D-glucose + NADH + H+ (R03391, EC 1.17.1.1). Catalysed by CDP-4-dehydro-6-deoxyglucose reductase, E3: NE0594.
* CDP-4-dehydro-6-deoxy-D-glucose <=> CDP-4-dehydro-3,6-dideoxy-D-glucose. CDP-4-dehydro-3,6-dideoxy-D-glucose + NADP+ + H2O <=> CDP-4-dehydro-6-deoxy-D-glucose + NADPH + H+ (R03392, EC 1.17.1.1). Catalysed by CDP-4-dehydro-6-deoxyglucose reductase, E3: NE0594.
* 1D-myo-Inositol 3-phosphate <=> myo-Inositol. 1D-myo-Inositol 3-phosphate + H2O <=> myo-Inositol + Orthophosphate (R01187, EC 3.1.3.25). Catalysed by myo-inositol-1(or 4)-monophosphatase: NE0781, suhB (NE1954).
* 3-Deoxy-D-manno-octulosonate <=> CMP-3-deoxy-D-manno-octulosonate. CTP + 3-Deoxy-D-manno-octulosonate <=> Diphosphate + CMP-3-deoxy-D-manno-octulosonate (R03351, EC 2.7.7.38). Catalysed by 3-deoxy-manno-octulosonate cytidylyltransferase (CMP-KDO synthetase): NE1686.
* L-Tyrosine <=> 3,4-Dihydroxy-L-phenylalanine. L-Tyrosine + Oxygen <=> 3,4-Dihydroxy-L-phenylalanine + H2O (R00731, EC 1.14.18.1). Catalysed by tyrosinase: NE1241.
* (S)-Malate <=> Pyruvate + CO2. (S)-Malate + NADP+ <=> Pyruvate + CO2 + NADPH + H+ (R00216, EC 1.1.1.40). Catalysed by malate dehydrogenase (oxaloacetate-decarboxylating)(NADP+): NE0438.
* UDP-alpha-D-galactose <=> UDP-glucose. UDP-glucose <=> UDP-alpha-D-galactose (R00291, EC 5.1.3.2). Catalysed by UDP-glucose 4-epimerase: NE0679, NE1689.
* 1-Acyl-sn-glycerol 3-phosphate <=> Phosphatidate. Phosphatidate + CoA <=> 1-Acyl-sn-glycerol 3-phosphate + Acyl-CoA (R02241, EC 2.3.1.51). Catalysed by 1-acyl-sn-glycerol-3-phosphate acyltransferase: plsC (NE0612), nlaB (NE1184).
* D-glycero-alpha-D-manno-Heptose 1,7-bisphosphate <=> D-glycero-alpha-D-manno-Heptose 1-phosphate. D-glycero-alpha-D-manno-Heptose 1,7-bisphosphate + H2O <=> D-glycero-alpha-D-manno-Heptose 1-phosphate + Orthophosphate (R09771, EC 3.1.3.83). Catalysed by D-glycero-D-manno-heptose 1,7-bisphosphate phosphatase: NE1185.
* dTDP-4-oxo-6-deoxy-D-glucose <=> dTDP-4-amino-4,6-dideoxy-D-galactose. dTDP-4-amino-4,6-dideoxy-D-galactose + 2-Oxoglutarate <=> dTDP-4-oxo-6-deoxy-D-glucose + L-Glutamate (R04438, EC 2.6.1.59). Catalysed by dTDP-4-amino-4,6-dideoxygalactose transaminase: NE2167.
* Prephenate <=> Phenylpyruvate. Prephenate <=> Phenylpyruvate + H2O + CO2 (R01373, EC 4.2.1.51). Catalysed by chorismate mutase / prephenate dehydratase: pheA.
* Phenylpyruvate <=> L-Phenylalanine. L-Phenylalanine + 2-Oxoglutarate <=> Phenylpyruvate + L-Glutamate (R00694, EC 2.6.1.1, 2.6.1.9). Catalysed by aspartate aminotransferase: aatA; histidinol-phosphate aminotransferase: hisC2, hisC1.
* Succinate semialdehyde <=> Succinate. Succinate semialdehyde + NAD+ + H2O <=> Succinate + NADH + H+ (R00713, EC 1.2.1.16). Catalysed by succinate-semialdehyde dehydrogenase / glutarate-semialdehyde dehydrogenase: gabD.
* Succinate semialdehyde <=> Succinate. Succinate semialdehyde + NADP+ + H2O <=> Succinate + NADPH + H+ (R00714, EC 1.2.1.16, 1.2.1.79). Catalysed by succinate-semialdehyde dehydrogenase / glutarate-semialdehyde dehydrogenase: gabD.
* alpha-D-Glucose 6-phosphate <=> D-Glucose 1-phosphate. D-Glucose 1-phosphate <=> alpha-D-Glucose 6-phosphate (R00959, EC 5.4.2.2). Catalysed by phosphomannomutase / phosphoglucomutase: NE1895.
* Benzyl alcohol <=> Benzaldehyde. Benzyl alcohol + NAD+ <=> Benzaldehyde + NADH + H+ (R01763, EC 1.1.1.90). Catalysed by aryl-alcohol dehydrogenase: NE0742.
* L-Arogenate <=> L-Phenylalanine. L-Arogenate <=> L-Phenylalanine + H2O + CO2 (R00691, EC 4.2.1.51). Catalysed by chorismate mutase / prephenate dehydratase: pheA.
* N,N'-Diacetyllegionaminate <=> CMP-N,N'-diacetyllegionaminate. CTP + N,N'-Diacetyllegionaminate <=> CMP-N,N'-diacetyllegionaminate + Diphosphate (R10182, EC 2.7.7.82). Catalysed by CMP-N,N'-diacetyllegionaminic acid synthase: neuA1 (NE1569).
* L-Ornithine <=> Putrescine. L-Ornithine <=> Putrescine + CO2 (R00670, EC 4.1.1.17). Catalysed by ornithine decarboxylase: speC (NE0909).
* Methane <=> Methanol. Methane + Hydroquinone + Oxygen <=> Methanol + Quinone + H2O (R09518, EC 1.14.18.3). Catalysed by methane monooxygenase subunit A: amoA1 (NE0944), amoA2 (NE2063); methane/ammonia monooxygenase subunit B: amoB1, amoB2; methane/ammonia monooxygenase subunit C: amoC1, amoC3, amoC2.
* UDP-N-acetyl-alpha-D-glucosamine <=> UDP-N-acetyl-D-mannosamine (R00420, EC 5.1.3.14). Catalysed by UDP-N-acetylglucosamine 2-epimerase (non-hydrolysing): rffE (NE0486), wbpI (NE2249).
* Hexadecanoic acid <=> Palmitoyl-CoA. ATP + Hexadecanoic acid + CoA <=> AMP + Palmitoyl-CoA + Diphosphate (R01280, EC 6.2.1.3). Catalysed by long-chain-fatty-acid---CoA ligase: NE1549, NE2235.
* Ubiquinone + NADH + H+ => Ubiquinol + NAD+. Ubiquinone + NADH + H+ + 4 H+ <=> Ubiquinol + NAD+ + 4 H+ (R11945, EC 7.1.1.2). Catalysed by NADH-quinone oxidoreductase subunit A: nuoA (NE1777); NADH-quinone oxidoreductase subunit B: nuoB (NE1776); NADH-quinone oxidoreductase subunit C: nuoC (NE1775); NADH-quinone oxidoreductase subunit D: nuoD (NE1774); NADH-quinone oxidoreductase subunit E: nuoE (NE1773); NADH-quinone oxidoreductase subunit F: nuoF (NE1772); NADH-quinone oxidoreductase subunit G: nuoG (NE1771); NADH-quinone oxidoreductase subunit H: nuoH (NE1770); NADH-quinone oxidoreductase subunit I: nuoI (NE1769); NADH-quinone oxidoreductase subunit J: nuoJ (NE1768); NADH-quinone oxidoreductase subunit K: nuoK (NE1767); NADH-quinone oxidoreductase subunit L: nuoL (NE1766); NADH-quinone oxidoreductase subunit M: nuoM (NE1765); NADH-quinone oxidoreductase subunit N: nuoN (NE1764).
* D-Ribose 5-phosphate <=> 5-Phospho-alpha-D-ribose 1-diphosphate. ATP + D-Ribose 5-phosphate <=> AMP + 5-Phospho-alpha-D-ribose 1-diphosphate (R01049, EC 2.7.6.1). Catalysed by ribose-phosphate pyrophosphokinase: NE1826.
* 2-Oxoadipate <=> Glutaryl-CoA. 2-Oxoadipate + CoA + NAD+ <=> Glutaryl-CoA + CO2 + NADH + H+ (R01933, EC 1.2.1.-). Catalysed by dihydrolipoyl dehydrogenase: NE0774, NE2157, lpdA3; 2-oxoglutarate dehydrogenase E2 component (dihydrolipoamide succinyltransferase): sucB.
* Presqualene diphosphate <=> 4,4'-Diapophytoene. Presqualene diphosphate <=> 4,4'-Diapophytoene + Diphosphate (R09793, EC 2.5.1.96). Catalysed by 4,4'-diapophytoene synthase: fdfT.
* Malonyl-[acyl-carrier protein] + Hexadecanoyl-[acp] <=> 3-Oxostearoyl-[acp]. Hexadecanoyl-[acp] + Malonyl-[acyl-carrier protein] <=> 3-Oxostearoyl-[acp] + Acyl-carrier protein + CO2 (R07762, EC 2.3.1.179). Catalysed by 3-oxoacyl-[acyl-carrier-protein] synthase II: fabF1.
* 3-Oxostearoyl-[acp] <=> (3R)-3-Hydroxyoctadecanoyl-[acyl-carrier protein]. 3-Oxostearoyl-[acp] + NADPH + H+ <=> (3R)-3-Hydroxyoctadecanoyl-[acyl-carrier protein] + NADP+ (R07763, EC 1.1.1.100). Catalysed by 3-oxoacyl-[acyl-carrier protein] reductase: fabG1.
* (3R)-3-Hydroxyoctadecanoyl-[acyl-carrier protein] <=> (2E)-Octadecenoyl-[acp]. (3R)-3-Hydroxyoctadecanoyl-[acyl-carrier protein] <=> (2E)-Octadecenoyl-[acp] + H2O (R07764, EC 2.3.1.-, 4.2.1.-). Catalysed by 3-hydroxyacyl-[acyl-carrier-protein] dehydratase: fabZ.
* (2E)-Octadecenoyl-[acp] <=> Octadecanoyl-[acyl-carrier protein]. (2E)-Octadecenoyl-[acp] + NADH + H+ <=> Octadecanoyl-[acyl-carrier protein] + NAD+ (R07765, EC 1.3.1.9). Catalysed by enoyl-[acyl-carrier protein] reductase I: NE2205.
* Retinol <=> Retinal. Retinol + NAD+ <=> Retinal + NADH + H+ (R02124, EC 1.1.1.1). Catalysed by S-(hydroxymethyl)glutathione dehydrogenase / alcohol dehydrogenase: adhC1 (NE0907).
* CoA <=> Acyl-carrier protein. CoA + Apo-[acyl-carrier protein] <=> Adenosine 3',5'-bisphosphate + Acyl-carrier protein (R01625, EC 2.7.8.7). Catalysed by holo-[acyl-carrier protein] synthase: acpS (NE2321).
* Propanoyl-CoA <=> Propanoyl phosphate. Propanoyl-CoA + Orthophosphate <=> Propanoyl phosphate + CoA (R00921, EC 2.3.1.8). Catalysed by phosphate acetyltransferase: pta.
* Propanoyl-CoA <=> 2-Methylacetoacetyl-CoA. Propanoyl-CoA + Acetyl-CoA <=> CoA + 2-Methylacetoacetyl-CoA (R00927, EC 2.3.1.16). Catalysed by acetyl-CoA acyltransferase: NE1527.
* L-Glutamate <=> L-Glutamine. L-Glutamine + H2O <=> L-Glutamate + Ammonia (R00256, EC 6.3.5.5). Catalysed by carbamoyl-phosphate synthase large subunit: carB; carbamoyl-phosphate synthase small subunit: carA.
* L-Glutamate <=> D-Glutamate (R00260, EC 5.1.1.3). Catalysed by glutamate racemase: murI (NE0449).
* 2-Hydroxy-3-oxopropanoate <=> 2-Dehydro-3-deoxy-D-glucarate. 2-Hydroxy-3-oxopropanoate + Pyruvate <=> 2-Dehydro-3-deoxy-D-glucarate (R03277, EC 4.1.2.20). Catalysed by 2-dehydro-3-deoxyglucarate aldolase: hpaI2 (NE1687).
* (4R)-4-Hydroxy-2-oxoglutarate <=> L-erythro-4-Hydroxyglutamate. L-erythro-4-Hydroxyglutamate + 2-Oxoglutarate <=> (4R)-4-Hydroxy-2-oxoglutarate + L-Glutamate (R05052, EC 2.6.1.1). Catalysed by aspartate aminotransferase: aatA.
* (4R)-4-Hydroxy-2-oxoglutarate <=> L-erythro-4-Hydroxyglutamate. D-Aspartate + (4R)-4-Hydroxy-2-oxoglutarate <=> Oxaloacetate + L-erythro-4-Hydroxyglutamate (R05053, EC 2.6.1.21). Catalysed by D-alanine transaminase: NE1486.
* Glyoxylate <=> Glycolate. Glycolate + Acceptor <=> Glyoxylate + Reduced acceptor (R00476, EC 1.1.99.14). Catalysed by glycolate dehydrogenase FAD-linked subunit: glcD; glycolate dehydrogenase FAD-binding subunit: glcE; glycolate dehydrogenase iron-sulfur subunit: glcf, NE1670.
* L-Serine + Glyoxylate <=> Glycine + Hydroxypyruvate. L-Serine + Pyruvate <=> Hydroxypyruvate + L-Alanine (R00585, EC 2.6.1.51). Catalysed by alanine-glyoxylate transaminase / serine-glyoxylate transaminase / serine-pyruvate transaminase: NE0034.
* Acetate <=> Acetyl adenylate. ATP + Acetate <=> Diphosphate + Acetyl adenylate (R00316, EC 6.2.1.1). Catalysed by acetyl-CoA synthetase: NE2341.
* Acetyl adenylate <=> Acetyl-CoA. Acetyl adenylate + CoA <=> AMP + Acetyl-CoA (R00236, EC 6.2.1.1). Catalysed by acetyl-CoA synthetase: NE2341.
* Pyruvate <=> Acetyl-CoA. Pyruvate + CoA + NAD+ <=> Acetyl-CoA + CO2 + NADH + H+ (R00209, EC 1.2.1.104). Catalysed by pyruvate dehydrogenase E1 component: aceE (NE0361); dihydrolipoyl dehydrogenase: NE0774, NE2157, lpdA3; pyruvate dehydrogenase E2 component (dihydrolipoyllysine-residue acetyltransferase): aceF (NE0360).
* Pyruvate <=> (R)-Lactate. (R)-Lactate + NAD+ <=> Pyruvate + NADH + H+ (R00704, EC 1.1.1.28). Catalysed by D-lactate dehydrogenase: ldhA (NE0899).
* Pyruvate <=> L-Cysteine. L-Cysteine + H2O <=> Hydrogen sulfide + Pyruvate + Ammonia (R00782, EC 4.4.1.13). Catalysed by cysteine-S-conjugate beta-lyase: PatB.
* L-Cystine <=> Thiocysteine. L-Cystine + H2O <=> Pyruvate + Ammonia + Thiocysteine (R02408, EC 4.4.1.13). Catalysed by cysteine-S-conjugate beta-lyase: PatB.
* L-Cysteate <=> 3-Sulfopyruvate. L-Cysteate + 2-Oxoglutarate <=> 3-Sulfopyruvate + L-Glutamate (R02433, EC 2.6.1.1). Catalysed by aspartate aminotransferase: aatA.
* Pyruvate <=> D-Alanine. D-Alanine + 2-Oxoglutarate <=> Pyruvate + D-Glutamate (R01148, EC 2.6.1.21). Catalysed by D-alanine transaminase: NE1486.
* D-Alanine <=> D-Alanyl-D-alanine. ATP + 2 D-Alanine <=> ADP + Orthophosphate + D-Alanyl-D-alanine (R01150, EC 6.3.2.4). Catalysed by D-alanine-D-alanine ligase: ddlB (NE0994).
* Pyruvate <=> D-Alanine. D-Amino acid + Pyruvate <=> 2-Oxo acid + D-Alanine (R01344, EC 2.6.1.21). Catalysed by D-alanine transaminase: NE1486.
* 3-Sulfinylpyruvate <=> 3-Sulfino-L-alanine. 3-Sulfino-L-alanine + 2-Oxoglutarate <=> 3-Sulfinylpyruvate + L-Glutamate (R02619, EC 2.6.1.1). Catalysed by aspartate aminotransferase: aatA.
* L-Cysteine + [Enzyme]-cysteine <=> [Enzyme]-S-sulfanylcysteine. [Enzyme]-cysteine + L-Cysteine <=> [Enzyme]-S-sulfanylcysteine + L-Alanine (R07460, EC 2.8.1.7). Catalysed by cysteine desulfurase: NE0174.
* Mercaptopyruvate <=> L-Cysteine. L-Cysteine + 2-Oxoglutarate <=> Mercaptopyruvate + Glutamate (R00896, EC 2.6.1.1). Catalysed by aspartate aminotransferase: aatA.
* Phosphoenolpyruvate <=> Pyruvate. Nucleoside triphosphate + Pyruvate <=> NDP + Phosphoenolpyruvate (R02320, EC 2.7.1.40). Catalysed by pyruvate kinase: pykA1.
* Oxaloacetate <=> L-Aspartate. L-Aspartate + H2O + Oxygen <=> Oxaloacetate + Ammonia + Hydrogen peroxide (R00357, EC 1.4.3.16). Catalysed by L-aspartate oxidase: nadB1.
* Glyoxylate <=> Glycolate. Glycolate + NAD+ <=> Glyoxylate + NADH + H+ (R00717, EC 1.1.1.29). Catalysed by glycerate dehydrogenase: hprA.
* 2-Oxoglutarate <=> Succinyl-CoA. 2-Oxoglutarate + CoA + NAD+ <=> Succinyl-CoA + CO2 + NADH + H+ (R08549, EC 1.2.1.105). Catalysed by 2-oxoglutarate dehydrogenase E1 component: odhA; dihydrolipoyl dehydrogenase: NE0774, NE2157, lpdA3; 2-oxoglutarate dehydrogenase E2 component (dihydrolipoamide succinyltransferase): sucB.
* 5'-S-Methyl-5'-thioinosine <=> S-Methyl-5-thio-D-ribose 1-phosphate. 5'-S-Methyl-5'-thioinosine + Orthophosphate <=> Hypoxanthine + S-Methyl-5-thio-D-ribose 1-phosphate (R09668, EC 2.4.2.44). Catalysed by 5'-methylthioinosine phosphorylase: NE1754.
* 2-Methylpropanoyl-CoA <=> 2-Methylprop-2-enoyl-CoA. 2-Methylpropanoyl-CoA + Acceptor <=> 2-Methylprop-2-enoyl-CoA + Reduced acceptor (R02661, EC 1.3.8.7). Catalysed by acyl-CoA dehydrogenase: fadE1.
* D-Phenylalanine <=> Phenylpyruvate. D-Phenylalanine + 2-Oxoglutarate <=> Phenylpyruvate + D-Glutamate (R01582, EC 2.6.1.21). Catalysed by D-alanine transaminase: NE1486.
* L-Tyrosine + 3,4-Dihydroxy-L-phenylalanine <=> Dopaquinone. 3,4-Dihydroxy-L-phenylalanine + L-Tyrosine + Oxygen <=> Dopaquinone + 3,4-Dihydroxy-L-phenylalanine + H2O (R02078, EC 1.14.18.1). Catalysed by tyrosinase: NE1241.
* Itaconate <=> Itaconyl-CoA. ATP + Itaconate + CoA <=> ADP + Orthophosphate + Itaconyl-CoA (R02404, EC 6.2.1.5). Catalysed by succinyl-CoA synthetase alpha subunit: sucD; succinyl-CoA synthetase beta subunit: sucC.
* D-Fructose 6-phosphate <=> D-Fructose 1,6-bisphosphate. Diphosphate + D-Fructose 6-phosphate <=> Orthophosphate + D-Fructose 1,6-bisphosphate (R00764, EC 2.7.1.90). Catalysed by ATP-dependent phosphofructokinase / diphosphate-dependent phosphofructokinase: NE1934.
* GTP <=> Guanosine 3'-diphosphate 5'-triphosphate. ATP + GTP <=> AMP + Guanosine 3'-diphosphate 5'-triphosphate (R00429, EC 2.7.6.5). Catalysed by GTP diphosphokinase / guanosine-3',5'-bis(diphosphate) 3'-diphosphatase: spoT (NE0368).
* Guanosine 3'-diphosphate 5'-triphosphate <=> Guanosine 3',5'-bis(diphosphate). Guanosine 3'-diphosphate 5'-triphosphate + H2O <=> Guanosine 3',5'-bis(diphosphate) + Orthophosphate (R03409, EC 3.6.1.11, 3.6.1.40). Catalysed by exopolyphosphatase / guanosine-5'-triphosphate,3'-diphosphate pyrophosphatase: ppx (NE1745).
* Guanosine 3',5'-bis(diphosphate) <=> GDP. Guanosine 3',5'-bis(diphosphate) + H2O <=> GDP + Diphosphate (R00336, EC 3.1.7.2). Catalysed by GTP diphosphokinase / guanosine-3',5'-bis(diphosphate) 3'-diphosphatase: spoT.
* GDP <=> GTP. GTP + Pyruvate <=> GDP + Phosphoenolpyruvate (R00430, EC 2.7.1.40). Catalysed by pyruvate kinase: pykA1.
* GTP <=> 3',5'-Cyclic GMP. GTP <=> 3',5'-Cyclic GMP + Diphosphate (R00434, EC 4.6.1.1). Catalysed by adenylate cyclase: NE1299, NE1496, NE1847.
* Xanthosine 5'-phosphate <=> Xanthosine. Xanthosine 5'-phosphate + H2O <=> Xanthosine + Orthophosphate (R02719, EC 3.1.3.5). Catalysed by 5'/3'-nucleotidase: surE.
* dGTP <=> dGMP. dGTP + H2O <=> dGMP + Diphosphate (R01855, EC 3.6.1.-). Catalysed by XTP/dITP diphosphohydrolase: NE0277.
* dGTP <=> Deoxyguanosine. dGTP + H2O <=> Deoxyguanosine + Triphosphate (R01856, EC 3.1.5.1). Catalysed by dGTPase: dgt (NE1982).
* Deoxyguanosine <=> dGMP. dGMP + H2O <=> Deoxyguanosine + Orthophosphate (R01968, EC 3.1.3.5). Catalysed by 5'/3'-nucleotidase: surE.
* Dihydrofolate <=> Folate. Dihydrofolate + NAD+ <=> Folate + NADH + H+ (R02235, EC 1.5.1.3). Catalysed by dihydrofolate reductase: dfrA.
* Folate <=> Tetrahydrofolate. Tetrahydrofolate + 2 NAD+ <=> Folate + 2 NADH + 2 H+ (R00937, EC 1.5.1.3). Catalysed by dihydrofolate reductase: dfrA.
* Folinic acid <=> 5,10-Methenyltetrahydrofolate. ATP + Folinic acid + H+ <=> ADP + Orthophosphate + 5,10-Methenyltetrahydrofolate (R02301, EC 6.3.3.2). Catalysed by 5-formyltetrahydrofolate cyclo-ligase: NE0057.
* Tetrahydrofolate <=> 10-Formyltetrahydrofolate. L-Methionyl-tRNA + 10-Formyltetrahydrofolate <=> Tetrahydrofolate + N-Formylmethionyl-tRNA (R03940, EC 2.1.2.9). Catalysed by methionyl-tRNA formyltransferase: fmt (NE1971).
* Tetrahydrofolate <=> 5,10-Methenyltetrahydrofolate. 5'-Phosphoribosylglycinamide + 5,10-Methenyltetrahydrofolate + H2O <=> 5'-Phosphoribosyl-N-formylglycinamide + Tetrahydrofolate (R04326, EC 2.1.2.2). Catalysed by phosphoribosylglycinamide formyltransferase 1: purN.
* Folate <=> Tetrahydrofolate. Tetrahydrofolate + 2 NADP+ <=> Folate + 2 NADPH + 2 H+ (R00940, EC 1.5.1.3). Catalysed by dihydrofolate reductase: dfrA.
* Dihydrofolate <=> Folate. Dihydrofolate + NADP+ <=> Folate + NADPH + H+ (R02236, EC 1.5.1.3). Catalysed by dihydrofolate reductase: dfrA.
* L-Methionine <=> Methanethiol. O-Acetyl-L-homoserine + Methanethiol <=> L-Methionine + Acetate (R00651, EC 2.5.1.49). Catalysed by O-acetylhomoserine (thiol)-lyase: metY (NE1697).
* P1,P4-Bis(5'-adenosyl)tetraphosphate <=> ADP. P1,P4-Bis(5'-adenosyl)tetraphosphate + H2O <=> 2 ADP (R00125, EC 3.6.1.41). Catalysed by bis(5'-nucleosyl)-tetraphosphatase (symmetrical): NE0613.
* AMP <=> Adenosine. ATP + Adenosine <=> ADP + AMP (R00185, EC 2.7.1.20). Catalysed by adenosine kinase: NE0611.
* Adenosine <=> Adenine. Adenosine + Orthophosphate <=> Adenine + alpha-D-Ribose 1-phosphate (R01561, EC 2.4.2.1). Catalysed by purine-nucleoside/S-methyl-5'-thioadenosine phosphorylase / adenosine deaminase: NE1654.
* AMP <=> Adenine. AMP + Diphosphate <=> Adenine + 5-Phospho-alpha-D-ribose 1-diphosphate (R00190, EC 2.4.2.7). Catalysed by adenine phosphoribosyltransferase: apt (NE0181).
* ATP <=> 3',5'-Cyclic AMP. ATP <=> 3',5'-Cyclic AMP + Diphosphate (R00089, EC 4.6.1.1). Catalysed by adenylate cyclase: NE1299, NE1496, NE1847.
* dATP <=> dADP. dATP + Pyruvate <=> dADP + Phosphoenolpyruvate (R01138, EC 2.7.1.40). Catalysed by pyruvate kinase: pykA1.
* dADP <=> dAMP. ATP + dAMP <=> ADP + dADP (R01547, EC 2.7.4.3). Catalysed by adenylate kinase: adk.
* dAMP <=> Deoxyadenosine. dAMP + H2O <=> Deoxyadenosine + Orthophosphate (R02088, EC 3.1.3.5). Catalysed by 5'/3'-nucleotidase: surE.
* Cob(I)yrinate a,c diamide <=> Adenosyl cobyrinate a,c diamide. Cob(I)yrinate a,c diamide + ATP <=> Adenosyl cobyrinate a,c diamide + Triphosphate (R05220, EC 2.5.1.17). Catalysed by cob(I)alamin adenosyltransferase: cobO.
* 1-(5'-Phosphoribosyl)-5-amino-4-imidazolecarboxamide <=> 5-Amino-4-imidazolecarboxyamide. 1-(5'-Phosphoribosyl)-5-amino-4-imidazolecarboxamide + Diphosphate <=> 5-Amino-4-imidazolecarboxyamide + 5-Phospho-alpha-D-ribose 1-diphosphate (R04378, EC 2.4.2.7). Catalysed by adenine phosphoribosyltransferase: apt.
* Dimethylallyl diphosphate <=> tRNA containing 6-isopentenyladenosine. Dimethylallyl diphosphate + tRNA adenine <=> Diphosphate + tRNA containing 6-isopentenyladenosine (R01122, EC 2.5.1.75). Catalysed by tRNA dimethylallyltransferase: miaA (NE1976).
* 3-Methyl-2-oxobutanoic acid <=> L-Valine. L-Valine + Pyruvate <=> 3-Methyl-2-oxobutanoic acid + L-Alanine (R01215, EC 2.6.1.66). Catalysed by alanine-synthesizing transaminase: NE2368.
* D-Fructose <=> D-Fructose 6-phosphate. ATP + D-Fructose <=> ADP + D-Fructose 6-phosphate (R00760, EC 2.7.1.4). Catalysed by fructokinase: NE1212.
* D-Fructose 1-phosphate <=> Glycerone phosphate. D-Fructose 1-phosphate <=> Glycerone phosphate + D-Glyceraldehyde (R02568, EC 4.1.2.13). Catalysed by fructose-bisphosphate aldolase, class II: cbbA.
* D-Mannose <=> D-Mannose 6-phosphate. Protein N(pi)-phospho-L-histidine + D-Mannose <=> Protein histidine + D-Mannose 6-phosphate (R02630, EC 2.7.1.191). Catalysed by mannose PTS system EIIA component: NE2183.
* beta-D-Glucose <=> beta-D-Glucose 6-phosphate. ATP + beta-D-Glucose <=> ADP + beta-D-Glucose 6-phosphate (R01600, EC 2.7.1.2). Catalysed by glucokinase: NE1694.
* CTP <=> CMP. CTP + H2O <=> CMP + Diphosphate (R00515, EC 3.6.1.-). Catalysed by nucleoside triphosphate pyrophosphatase: NE0356.
* CMP <=> Cytidine. CMP + H2O <=> Cytidine + Orthophosphate (R00511, EC 3.1.3.5). Catalysed by 5'/3'-nucleotidase: surE.
* CDP <=> CMP. ATP + CMP <=> ADP + CDP (R00512, EC 2.7.4.25). Catalysed by CMP/dCMP kinase: cmk (NE1963).
* dCTP <=> dUTP. dCTP + H2O <=> dUTP + Ammonia (R02325, EC 3.5.4.13). Catalysed by dCTP deaminase: NE0623.
* dUDP <=> dUMP. ATP + dUMP <=> ADP + dUDP (R02098, EC 2.7.4.9). Catalysed by dTMP kinase: tmk.
* D-Lysine <=> 6-Amino-2-oxohexanoate. D-Lysine + 2-Oxo acid <=> 6-Amino-2-oxohexanoate + D-Amino acid (R02851, EC 2.6.1.21). Catalysed by D-alanine transaminase: NE1486.
* L-Serine <=> Dehydroalanine. L-Serine <=> Dehydroalanine + H2O (R00590, EC 4.3.1.17). Catalysed by L-serine dehydratase: NE0380.
* L-Serine <=> 5,10-Methylenetetrahydromethanopterin. L-Serine + 5,6,7,8-Tetrahydromethanopterin <=> 5,10-Methylenetetrahydromethanopterin + Glycine + H2O (R09099, EC 2.1.2.1). Catalysed by glycine hydroxymethyltransferase: glyA.
* D-Glycerate <=> 2-Hydroxy-3-oxopropanoate. D-Glycerate + NAD+ <=> 2-Hydroxy-3-oxopropanoate + NADH + H+ (R01745, EC 1.1.1.60). Catalysed by 2-hydroxy-3-oxopropionate reductase: NE0676.
* D-Glycerate <=> 2-Hydroxy-3-oxopropanoate. D-Glycerate + NADP+ <=> 2-Hydroxy-3-oxopropanoate + NADPH + H+ (R01747, EC 1.1.1.60). Catalysed by 2-hydroxy-3-oxopropionate reductase: NE0676.
* N-Acetyl-D-glucosamine <=> N-Acetyl-alpha-D-glucosamine 1-phosphate. N-Acetyl-D-glucosamine + ATP <=> N-Acetyl-alpha-D-glucosamine 1-phosphate + ADP (R08968, EC 2.7.1.162, 2.7.1.-). Catalysed by N-acetylmuramate 1-kinase: NE0191.
* Chitobiose <=> N-Acetyl-D-glucosamine. Chitobiose + H2O <=> 2 N-Acetyl-D-glucosamine (R00022, EC 3.2.1.52). Catalysed by beta-N-acetylhexosaminidase: NE2320.
* Uroporphyrinogen I <=> Coproporphyrinogen I. Uroporphyrinogen I <=> Coproporphyrinogen I + 4 CO2 (R04972, EC 4.1.1.37). Catalysed by uroporphyrinogen decarboxylase: NE0445.
* Heme <=> Heme O. Heme + H2O + trans,trans-Farnesyl diphosphate <=> Heme O + Diphosphate (R07411, EC 2.5.1.141). Catalysed by heme o synthase: ctaB (NE1010).
* Heme O <=> Heme A. Heme O + H2O + 2 Acceptor <=> Heme A + 2 Reduced acceptor (R07412, EC 1.17.99.9). Catalysed by heme a synthase: NE0431.
* Hydroxyproline <=> L-1-Pyrroline-3-hydroxy-5-carboxylate. Hydroxyproline + NAD+ <=> L-1-Pyrroline-3-hydroxy-5-carboxylate + NADH + H+ (R03291, EC 1.5.1.2). Catalysed by pyrroline-5-carboxylate reductase: proC.
* Hydroxyproline <=> L-1-Pyrroline-3-hydroxy-5-carboxylate. Hydroxyproline + NADP+ <=> L-1-Pyrroline-3-hydroxy-5-carboxylate + NADPH + H+ (R03293, EC 1.5.1.2). Catalysed by pyrroline-5-carboxylate reductase: proC.
* alpha-D-Ribose 1-phosphate <=> D-Ribose 5-phosphate (R01057, EC 5.4.2.2). Catalysed by phosphomannomutase / phosphoglucomutase: NE1895.
* UMP <=> UTP. UTP + H2O <=> UMP + Diphosphate (R00662, EC 3.6.1.-). Catalysed by nucleoside triphosphate pyrophosphatase: NE0356.
* UMP <=> Uridine. UMP + H2O <=> Uridine + Orthophosphate (R00963, EC 3.1.3.5). Catalysed by 5'/3'-nucleotidase: surE.
* UMP <=> Uracil. UMP + Diphosphate <=> Uracil + 5-Phospho-alpha-D-ribose 1-diphosphate (R00966, EC 2.4.2.9). Catalysed by pyrimidine operon attenuation protein / uracil phosphoribosyltransferase: pyrR (NE1666).
* Thiamin diphosphate <=> Thiamin monophosphate. Thiamin diphosphate + H2O <=> Thiamin monophosphate + Orthophosphate (R00615, EC 3.6.1.-). Catalysed by ribosome biogenesis GTPase / thiamine phosphate phosphatase: NE0078.
* Thiamin diphosphate <=> Thiamin triphosphate. Thiamin diphosphate + ADP <=> Thiamin triphosphate + AMP (R11319, EC 2.7.4.3). Catalysed by adenylate kinase: adk.
* Inositol 1-phosphate <=> myo-Inositol. Inositol 1-phosphate + H2O <=> myo-Inositol + Orthophosphate (R01185, EC 3.1.3.25). Catalysed by myo-inositol-1(or 4)-monophosphatase: NE0781, suhB.
* 4-Hydroxybenzaldehyde <=> 4-Cresol. 4-Cresol + 4 Oxidized azurin + H2O <=> 4-Hydroxybenzaldehyde + 4 Reduced azurin + 4 H+ (R02675, EC 1.17.9.1). Catalysed by 4-cresol dehydrogenase (hydroxylating) flavoprotein subunit: NE0741.
* 2-Polyprenyl-6-methoxyphenol <=> 2-Polyprenyl-6-methoxy-1,4-benzoquinone. 2-Polyprenyl-6-methoxyphenol + Oxygen <=> 2-Polyprenyl-6-methoxy-1,4-benzoquinone + H2O (R08773, EC 1.14.13.-). Catalysed by 2-octaprenyl-6-methoxyphenol hydroxylase: ubiH.
* 2-Polyprenyl-6-methoxy-1,4-benzoquinone <=> 2-Polyprenyl-3-methyl-6-methoxy-1,4-benzoquinone. 2-Polyprenyl-6-methoxy-1,4-benzoquinone + S-Adenosyl-L-methionine <=> 2-Polyprenyl-3-methyl-6-methoxy-1,4-benzoquinone + S-Adenosyl-L-homocysteine (R08774). Catalysed by demethylmenaquinone methyltransferase / 2-methoxy-6-polyprenyl-1,4-benzoquinol methylase: UbiE.
* 2-Polyprenyl-3-methyl-6-methoxy-1,4-benzoquinone <=> 2-Polyprenyl-3-methyl-5-hydroxy-6-methoxy-1,4-benzoquinone. 2-Polyprenyl-3-methyl-6-methoxy-1,4-benzoquinone + Reduced acceptor + Oxygen <=> 2-Polyprenyl-3-methyl-5-hydroxy-6-methoxy-1,4-benzoquinone + Acceptor + H2O (R08775, EC 1.14.13.-). Catalysed by 3-demethoxyubiquinol 3-hydroxylase: NE1669.
* meso-2,6-Diaminoheptanedioate <=> UDP-N-acetylmuramoyl-L-alanyl-gamma-D-glutamyl-meso-2,6-diaminopimelate. ATP + UDP-N-acetylmuramoyl-L-alanyl-D-glutamate + meso-2,6-Diaminoheptanedioate <=> ADP + Orthophosphate + UDP-N-acetylmuramoyl-L-alanyl-gamma-D-glutamyl-meso-2,6-diaminopimelate (R02788, EC 6.3.2.13). Catalysed by UDP-N-acetylmuramoyl-L-alanyl-D-glutamate--2,6-diaminopimelate ligase: murE (NE0986).
* UDP-N-acetylmuramoyl-L-alanyl-gamma-D-glutamyl-meso-2,6-diaminopimelate <=> UDP-N-acetylmuramoyl-L-alanyl-D-glutamyl-6-carboxy-L-lysyl-D-alanyl-D-alanine. ATP + UDP-N-acetylmuramoyl-L-alanyl-gamma-D-glutamyl-meso-2,6-diaminopimelate + D-Alanyl-D-alanine <=> ADP + Orthophosphate + UDP-N-acetylmuramoyl-L-alanyl-D-glutamyl-6-carboxy-L-lysyl-D-alanyl-D-alanine (R04617, EC 6.3.2.10). Catalysed by UDP-N-acetylmuramoyl-tripeptide--D-alanyl-D-alanine ligase: murF (NE0987).
* UDP-N-acetylmuramoyl-L-alanyl-D-glutamyl-6-carboxy-L-lysyl-D-alanyl-D-alanine <=> Undecaprenyl-diphospho-N-acetylmuramoyl-L-alanyl-D-glutamyl-meso-2,6-diaminopimeloyl-D-alanyl-D-alanine. UDP-N-acetylmuramoyl-L-alanyl-D-glutamyl-6-carboxy-L-lysyl-D-alanyl-D-alanine + di-trans,poly-cis-Undecaprenyl phosphate <=> UMP + Undecaprenyl-diphospho-N-acetylmuramoyl-L-alanyl-D-glutamyl-meso-2,6-diaminopimeloyl-D-alanyl-D-alanine (R05630, EC 2.7.8.13). Catalysed by phospho-N-acetylmuramoyl-pentapeptide-transferase: mraY (NE0988).
